One subsystem of 2775506928_genes (wtscott31/megasphaera-mjr8396c-gem), a genome-scale metabolic model of Megasphaera sp. MJR8396C: 10 reactions and 5 genes.

reaction | equation | compartment | EC | gene rule | PMID
ATP:alpha-D-glucose-1-phosphate adenylyltransferase | ATP + Glucose-1-phosphate <-> PPi + ADPglucose | cytosol | 2.7.7.27 | 2776382565 | -
glycogen synthase (ADPGlc) | ADPglucose + glycogen(n-1) -> ADP + Glycogen | cytosol | 2.4.1.21 | 2776382561 | -
1,4-alpha-glucan branching enzyme | Amylose <-> Glycogen | cytosol | 2.4.1.18 | 2776382562 | -
alpha-D-Glucose 1-phosphate 1,6-phosphomutase | Glucose-1-phosphate <-> D-glucose-6-phosphate | cytosol | 5.4.2.2 | 2776382199 | -
D-Ribose 1,5-phosphomutase | Ribose 1-phosphate <-> ribose-5-phosphate | cytosol | 5.4.2.2 | 2776381848 or 2776382199 | -
alpha-D-Hexose 1-phosphate 1,6-phosphomutase | alpha-D-Hexose 1-phosphate <-> alpha-D-Hexose 6-phosphate | cytosol | 5.4.2.2 | 2776382199 | -
1,4-alpha-glucan branching enzyme (glycogen -> bglycogen) | branching glycogen -> Glycogen | cytosol | 2.4.1.18 | 2776382562 | -
alpha-D-glucose 1,6-phosphomutase | Glucose-1-phosphate <-> beta-D-Glucose 6-phosphate | cytosol | 5.4.2.2 | 2776382199 | -
D-Ribose 1,5-phosphomutase | Ribose 1-phosphate <-> alpha-D-Ribose 5-phosphate | cytosol | 5.4.2.2 | 2776381848 or 2776382199 | -
rxn90051_c0 | H2O + 4 ATP + 4 Glucose-1-phosphate -> 4 PPi + 4 ADP + glycogen(n-1) | cytosol | 2.4.1.21 | 2776382561 | -

Subsystem: glycogen biosynthesis I (from ADP-D-Glucose)